# Metabolic pathways - Nocardioides mesophilus (part 4 of 7)
KEGG pathway nmes01100
Organism: Nocardioides mesophilus (Prokaryotes > Bacteria > Actinomycetota > Nocardioides)
Derived from the reference map by orthology, which does not show that the pathway is active here.

Adenine ribonucleotide biosynthesis, IMP => ADP,ATP (module M00049, partly present):
4) ADP <=> ATP. ATP + NDP <=> ADP + Nucleoside triphosphate (R00331, EC 2.7.4.6). Catalysed by nucleoside-diphosphate kinase: ndk.

C1-unit interconversion, prokaryotes (module M00140, partly present):
1) Tetrahydrofolate <=> 5,10-Methylenetetrahydrofolate. 5,10-Methylenetetrahydrofolate + Glycine + H2O <=> Tetrahydrofolate + L-Serine (R00945, EC 2.1.2.1). Catalysed by glycine hydroxymethyltransferase: H9L09_18630.
2) 5,10-Methylenetetrahydrofolate <=> 5,10-Methenyltetrahydrofolate. 5,10-Methylenetetrahydrofolate + NADP+ <=> 5,10-Methenyltetrahydrofolate + NADPH (R01220, EC 1.5.1.5). Catalysed by methylenetetrahydrofolate dehydrogenase (NADP+) / methenyltetrahydrofolate cyclohydrolase: H9L09_04780.
3) 5,10-Methenyltetrahydrofolate <=> 10-Formyltetrahydrofolate. 5,10-Methenyltetrahydrofolate + H2O <=> 10-Formyltetrahydrofolate + H+ (R01655, EC 3.5.4.9). Catalysed by methylenetetrahydrofolate dehydrogenase (NADP+) / methenyltetrahydrofolate cyclohydrolase: H9L09_04780.
4) 10-Formyltetrahydrofolate <=> Tetrahydrofolate. Reaction R00943. No gene is listed for this step.

Histidine degradation, histidine => N-formiminoglutamate => glutamate (module M00045, partly present):
1) L-Histidine <=> Urocanate. L-Histidine <=> Urocanate + Ammonia (R01168, EC 4.3.1.3). Catalysed by histidine ammonia-lyase: hutH (H9L09_07740).
2) Urocanate <=> 4-Imidazolone-5-propanoate. 4-Imidazolone-5-propanoate <=> Urocanate + H2O (R02914, EC 4.2.1.49). Catalysed by urocanate hydratase: hutU (H9L09_07735).
3) 4-Imidazolone-5-propanoate <=> N-Formimino-L-glutamate. 4-Imidazolone-5-propanoate + H2O <=> N-Formimino-L-glutamate (R02288, EC 3.5.2.7). Catalysed by imidazolonepropionase: H9L09_07710.
4) N-Formimino-L-glutamate <=> N-Formyl-L-glutamate. Reaction R02286. No gene is listed for this step.
5) N-Formyl-L-glutamate <=> L-Glutamate. Reaction R00525. No gene is listed for this step.

Propanoyl-CoA metabolism, propanoyl-CoA => succinyl-CoA (module M00741, partly present):
1) Propanoyl-CoA <=> (S)-Methylmalonyl-CoA. ATP + Propanoyl-CoA + HCO3- <=> ADP + Orthophosphate + (S)-Methylmalonyl-CoA (R01859, EC 6.4.1.3). Catalysed by acetyl-CoA/propionyl-CoA/long-chain acyl-CoA carboxylase, biotin carboxylase, biotin carboxyl carrier protein: H9L09_04465, H9L09_09450; acetyl-CoA/propionyl-CoA carboxylase carboxyl transferase subunit: H9L09_02010; propionyl-CoA/long-chain acyl-CoA carboxylase carboxyl transferase subunit: H9L09_04390; acyl-CoA carboxylase epsilon subunit: H9L09_04395.
2) (S)-Methylmalonyl-CoA <=> (R)-Methylmalonyl-CoA. (R)-Methylmalonyl-CoA <=> (S)-Methylmalonyl-CoA (R02765, EC 5.1.99.1). Catalysed by methylmalonyl-CoA/ethylmalonyl-CoA epimerase: mce (H9L09_15945).
3) (R)-Methylmalonyl-CoA <=> Succinyl-CoA (R00833, EC 5.4.99.2). Catalysed by methylmalonyl-CoA mutase, N-terminal domain: H9L09_04655.

Assimilatory sulfate reduction, sulfate => H2S (module M00176, partly present):
1) Sulfate <=> Adenylyl sulfate. ATP + Sulfate <=> Diphosphate + Adenylyl sulfate (R00529, EC 2.7.7.4). Catalysed by sulfate adenylyltransferase subunit 1: H9L09_06245; sulfate adenylyltransferase subunit 2: cysD (H9L09_06240); sulfate adenylyltransferase: cysC (H9L09_06080).
2) Adenylyl sulfate <=> 3'-Phosphoadenylyl sulfate. Reaction R00509. No gene is listed for this step.
3) 3'-Phosphoadenylyl sulfate <=> Sulfite. Thioredoxin + 3'-Phosphoadenylyl sulfate <=> Thioredoxin disulfide + Sulfite + Adenosine 3',5'-bisphosphate (R02021, EC 1.8.4.8). Catalysed by phosphoadenosine phosphosulfate reductase: H9L09_18615.
4) Sulfite <=> Hydrogen sulfide. Hydrogen sulfide + 6 Oxidized ferredoxin + 3 H2O <=> Sulfite + 6 Reduced ferredoxin + 6 H+ (R00859, EC 1.8.7.1). Catalysed by sulfite reductase (ferredoxin): H9L09_18625.

Denitrification, nitrate => nitrogen (module M00529, partly present):
1) Nitrate <=> Nitrite. Nitrite + Acceptor + H2O <=> Nitrate + Reduced acceptor (R00798, EC 1.7.99.-). Catalysed by nitrate reductase / nitrite oxidoreductase, alpha subunit: H9L09_06775; nitrate reductase / nitrite oxidoreductase, beta subunit: narH (H9L09_06770); nitrate reductase gamma subunit: narI (H9L09_06760).
2) Nitrite <=> Nitric oxide. Nitric oxide + H2O + Ferricytochrome c <=> Nitrite + Ferrocytochrome c + H+ (R00783, EC 1.7.2.1). Catalysed by nitrite reductase (NO-forming): H9L09_12570. Alternatively: Nitric oxide + H2O + Oxidized azurin <=> Nitrite + Reduced azurin + H+ (R00785, EC 1.7.2.1). Catalysed by nitrite reductase (NO-forming): H9L09_12570.
3) Nitric oxide <=> Nitrous oxide. Reaction R00294. No gene is listed for this step.
4) Nitrous oxide <=> Nitrogen. Reaction R02804. No gene is listed for this step.

Isoleucine biosynthesis, pyruvate => 2-oxobutanoate (module M00535, partly present):
1) Pyruvate <=> (R)-2-Methylmalate. Reaction R07399. No gene is listed for this step.
2) (R)-2-Methylmalate <=> 2-Methylmaleate. (R)-2-Methylmalate <=> 2-Methylmaleate + H2O (R03896, EC 4.2.1.35). Catalysed by 3-isopropylmalate/(R)-2-methylmalate dehydratase large subunit: leuC; 3-isopropylmalate/(R)-2-methylmalate dehydratase small subunit: leuD.
3) 2-Methylmaleate <=> D-erythro-3-Methylmalate. 2-Methylmaleate + H2O <=> D-erythro-3-Methylmalate (R03898, EC 4.2.1.35). Catalysed by 3-isopropylmalate/(R)-2-methylmalate dehydratase large subunit: leuC; 3-isopropylmalate/(R)-2-methylmalate dehydratase small subunit: leuD.
4) D-erythro-3-Methylmalate <=> 2-Oxobutanoate. 2-Oxobutanoate + CO2 + NADH + H+ <=> D-erythro-3-Methylmalate + NAD+ (R00994, EC 1.1.1.85). Catalysed by 3-isopropylmalate dehydrogenase: H9L09_16370.

Galactose degradation, Leloir pathway, galactose => alpha-D-glucose-1P (module M00632, partly present):
1) D-Galactose <=> alpha-D-Galactose (R10619, EC 5.1.3.3). Catalysed by aldose 1-epimerase: H9L09_19380.
2) alpha-D-Galactose <=> alpha-D-Galactose 1-phosphate. ATP + alpha-D-Galactose <=> ADP + alpha-D-Galactose 1-phosphate (R01092, EC 2.7.1.6). Catalysed by galactokinase: galK (H9L09_04185).
3) alpha-D-Galactose 1-phosphate + UDP-glucose <=> UDP-alpha-D-galactose + D-Glucose 1-phosphate. Reaction R00955. No gene is listed for this step.
4) UDP-alpha-D-galactose <=> UDP-glucose. Reaction R00291 (H9L09_01095, galE, H9L09_11420, H9L09_17035), as in step 1 of module M01004.

Guanine ribonucleotide degradation, GMP => Urate (module M00959, partly present):
1) GMP <=> Guanosine. GMP + H2O <=> Guanosine + Orthophosphate (R01227, EC 3.1.3.5). Catalysed by 5'-nucleotidase: H9L09_08590, H9L09_17400; 5'-nucleotidase: H9L09_18350.
2) Guanosine <=> Guanine. Guanosine + Orthophosphate <=> Guanine + alpha-D-Ribose 1-phosphate (R02147, EC 2.4.2.1). Catalysed by purine-nucleoside phosphorylase: H9L09_04505; purine-nucleoside phosphorylase: deoD; purine-nucleoside/S-methyl-5'-thioadenosine phosphorylase / adenosine deaminase: pgeF.
3) Guanine <=> Xanthine. Reaction R01676. No gene is listed for this step.
4) Xanthine <=> Urate. Reaction R02103 or R02107. No gene is listed for this step.

Further reactions:
  Acetoacetyl-[acp] <=> (3R)-3-Hydroxybutanoyl-[acyl-carrier protein]. (3R)-3-Hydroxybutanoyl-[acyl-carrier protein] + NADP+ <=> Acetoacetyl-[acp] + NADPH + H+ (R04533, EC 1.1.1.100). Catalysed by 3-oxoacyl-[acyl-carrier protein] reductase: H9L09_01755, H9L09_13165, H9L09_17665, H9L09_18335, fabG (H9L09_20570), fabG (H9L09_21005), H9L09_21375.
  Butyryl-[acp] + Malonyl-[acyl-carrier protein] <=> 3-Oxohexanoyl-[acp]. Butyryl-[acp] + Malonyl-[acyl-carrier protein] <=> 3-Oxohexanoyl-[acp] + CO2 + Acyl-carrier protein (R04952, EC 2.3.1.179). Catalysed by 3-oxoacyl-[acyl-carrier-protein] synthase II: H9L09_02005.
  3-Oxohexanoyl-[acp] <=> (3R)-3-Hydroxyhexanoyl-[acyl-carrier protein]. (3R)-3-Hydroxyhexanoyl-[acyl-carrier protein] + NADP+ <=> 3-Oxohexanoyl-[acp] + NADPH + H+ (R04953, EC 1.1.1.100). Catalysed by 3-oxoacyl-[acyl-carrier protein] reductase: H9L09_01755, H9L09_13165, H9L09_17665, H9L09_18335, fabG, H9L09_21375.
  Hexanoyl-[acp] + Malonyl-[acyl-carrier protein] <=> 3-Oxooctanoyl-[acp]. Hexanoyl-[acp] + Malonyl-[acyl-carrier protein] <=> 3-Oxooctanoyl-[acp] + CO2 + Acyl-carrier protein (R04957, EC 2.3.1.179). Catalysed by 3-oxoacyl-[acyl-carrier-protein] synthase II: H9L09_02005.
  3-Oxooctanoyl-[acp] <=> (3R)-3-Hydroxyoctanoyl-[acyl-carrier protein]. (3R)-3-Hydroxyoctanoyl-[acyl-carrier protein] + NADP+ <=> 3-Oxooctanoyl-[acp] + NADPH + H+ (R04536, EC 1.1.1.100). Catalysed by 3-oxoacyl-[acyl-carrier protein] reductase: H9L09_01755, H9L09_13165, H9L09_17665, H9L09_18335, fabG, H9L09_21375.
  Octanoyl-[acp] + Malonyl-[acyl-carrier protein] <=> 3-Oxodecanoyl-[acp]. Octanoyl-[acp] + Malonyl-[acyl-carrier protein] <=> 3-Oxodecanoyl-[acp] + CO2 + Acyl-carrier protein (R04960, EC 2.3.1.179). Catalysed by 3-oxoacyl-[acyl-carrier-protein] synthase II: H9L09_02005.
  3-Oxodecanoyl-[acp] <=> (3R)-3-Hydroxydecanoyl-[acyl-carrier protein]. (3R)-3-Hydroxydecanoyl-[acyl-carrier protein] + NADP+ <=> 3-Oxodecanoyl-[acp] + NADPH (R04534, EC 1.1.1.100). Catalysed by 3-oxoacyl-[acyl-carrier protein] reductase: H9L09_01755, H9L09_13165, H9L09_17665, H9L09_18335, fabG, H9L09_21375.
  Decanoyl-[acp] + Malonyl-[acyl-carrier protein] <=> 3-Oxododecanoyl-[acp]. Decanoyl-[acp] + Malonyl-[acyl-carrier protein] <=> 3-Oxododecanoyl-[acp] + CO2 + Acyl-carrier protein (R04963, EC 2.3.1.179). Catalysed by 3-oxoacyl-[acyl-carrier-protein] synthase II: H9L09_02005.
  3-Oxododecanoyl-[acp] <=> (3R)-3-Hydroxydodecanoyl-[acyl-carrier protein]. (3R)-3-Hydroxydodecanoyl-[acyl-carrier protein] + NADP+ <=> 3-Oxododecanoyl-[acp] + NADPH + H+ (R04964, EC 1.1.1.100). Catalysed by 3-oxoacyl-[acyl-carrier protein] reductase: H9L09_01755, H9L09_13165, H9L09_17665, H9L09_18335, fabG, H9L09_21375.
  Dodecanoyl-[acyl-carrier protein] + Malonyl-[acyl-carrier protein] <=> 3-Oxotetradecanoyl-[acp]. Dodecanoyl-[acyl-carrier protein] + Malonyl-[acyl-carrier protein] <=> 3-Oxotetradecanoyl-[acp] + CO2 + Acyl-carrier protein (R04726, EC 2.3.1.179). Catalysed by 3-oxoacyl-[acyl-carrier-protein] synthase II: H9L09_02005.
  3-Oxotetradecanoyl-[acp] <=> (3R)-3-Hydroxytetradecanoyl-[acyl-carrier protein]. (3R)-3-Hydroxytetradecanoyl-[acyl-carrier protein] + NADP+ <=> 3-Oxotetradecanoyl-[acp] + NADPH + H+ (R04566, EC 1.1.1.100). Catalysed by 3-oxoacyl-[acyl-carrier protein] reductase: H9L09_01755, H9L09_13165, H9L09_17665, H9L09_18335, fabG, H9L09_21375.
  Tetradecanoyl-[acp] + Malonyl-[acyl-carrier protein] <=> 3-Oxohexadecanoyl-[acp]. Tetradecanoyl-[acp] + Malonyl-[acyl-carrier protein] <=> 3-Oxohexadecanoyl-[acp] + CO2 + Acyl-carrier protein (R04968, EC 2.3.1.179). Catalysed by 3-oxoacyl-[acyl-carrier-protein] synthase II: H9L09_02005.
  3-Oxohexadecanoyl-[acp] <=> (3R)-3-Hydroxypalmitoyl-[acyl-carrier protein]. (3R)-3-Hydroxypalmitoyl-[acyl-carrier protein] + NADP+ <=> 3-Oxohexadecanoyl-[acp] + NADPH + H+ (R04543, EC 1.1.1.100). Catalysed by 3-oxoacyl-[acyl-carrier protein] reductase: H9L09_01755, H9L09_13165, H9L09_17665, H9L09_18335, fabG, H9L09_21375.
  3-Hydroxypropionyl-CoA <=> Propenoyl-CoA. 3-Hydroxypropionyl-CoA <=> Propenoyl-CoA + H2O (R03045, EC 4.2.1.17). Catalysed by enoyl-CoA hydratase: H9L09_14660, H9L09_16070; 3-hydroxyacyl-CoA dehydrogenase / enoyl-CoA hydratase / 3-hydroxybutyryl-CoA epimerase: H9L09_08510.
  Long-chain trans-2-enoyl-[acyl-carrier protein] => Long-chain acyl-[acyl-carrier protein]. Long-chain acyl-[acyl-carrier protein] + NAD+ <=> Long-chain trans-2-enoyl-[acyl-carrier protein] + NADH + H+ (R13261, EC 1.3.1.118). Catalysed by meromycolic acid enoyl-[acyl-carrier protein] reductase: fabI (H9L09_21000).
  Very-long-chain trans-2-enoyl-[acyl-carrier protein] => Very-long-chain acyl-[acyl-carrier protein]. Very-long-chain acyl-[acyl-carrier protein] + NAD+ <=> Very-long-chain trans-2-enoyl-[acyl-carrier protein] + NADH + H+ (R13265, EC 1.3.1.118). Catalysed by meromycolic acid enoyl-[acyl-carrier protein] reductase: fabI.
  Ultra-long-chain mono-unsaturated trans-2-enoyl-[acyl-carrier protein] <=> Ultra-long-chain mono-unsaturated acyl-[acyl-carrier protein]. Ultra-long-chain mono-unsaturated acyl-[acyl-carrier protein] + NAD+ <=> Ultra-long-chain mono-unsaturated trans-2-enoyl-[acyl-carrier protein] + NADH + H+ (R13269, EC 1.3.1.118). Catalysed by meromycolic acid enoyl-[acyl-carrier protein] reductase: fabI.
  Ultra-long-chain di-unsaturated trans-2-enoyl-[acyl-carrier protein] <=> Ultra-long-chain di-unsaturated acyl-[acyl-carrier protein]. Ultra-long-chain di-unsaturated acyl-[acyl-carrier protein] + NAD+ <=> Ultra-long-chain di-unsaturated trans-2-enoyl-[acyl-carrier protein] + NADH + H+ (R13273, EC 1.3.1.118). Catalysed by meromycolic acid enoyl-[acyl-carrier protein] reductase: fabI.
  2-Hydroxymuconate <=> gamma-Oxalocrotonate (R03966, EC 5.3.2.6). Catalysed by 4-oxalocrotonate tautomerase: H9L09_18130.
  2-Hydroxy-5-methyl-cis,cis-muconate <=> 2-Oxo-5-methyl-cis-muconate (R05389, EC 5.3.2.6). Catalysed by 4-oxalocrotonate tautomerase: H9L09_18130.
  3-Oxo-OPC8-CoA <=> OPC6-CoA. OPC6-CoA + Acetyl-CoA <=> CoA + 3-Oxo-OPC8-CoA (R07891, EC 2.3.1.16). Catalysed by acetyl-CoA acyltransferase: H9L09_21405.
  3-Oxo-OPC6-CoA <=> OPC4-CoA. OPC4-CoA + Acetyl-CoA <=> CoA + 3-Oxo-OPC6-CoA (R07895, EC 2.3.1.16). Catalysed by acetyl-CoA acyltransferase: H9L09_21405.
  3-Oxo-OPC4-CoA <=> (+)-7-Isojasmonic acid CoA. (+)-7-Isojasmonic acid CoA + Acetyl-CoA <=> CoA + 3-Oxo-OPC4-CoA (R07899, EC 2.3.1.16). Catalysed by acetyl-CoA acyltransferase: H9L09_21405.
  Crotonoyl-CoA <=> (2S)-Ethylmalonyl-CoA. (2S)-Ethylmalonyl-CoA + NADP+ <=> Crotonoyl-CoA + CO2 + NADPH + H+ (R09291, EC 1.3.1.85). Catalysed by crotonyl-CoA carboxylase/reductase: ccrA (H9L09_18030).
  (2S)-Ethylmalonyl-CoA <=> (2R)-Ethylmalonyl-CoA (R09979, EC 5.1.99.1). Catalysed by methylmalonyl-CoA/ethylmalonyl-CoA epimerase: mce.
  (2R)-Ethylmalonyl-CoA <=> (2S)-Methylsuccinyl-CoA (R09292, EC 5.4.99.63). Catalysed by ethylmalonyl-CoA mutase: H9L09_15850.
  2-Oxoglutarate <=> L-Glutamate. L-Glutamate + NADP+ + H2O <=> 2-Oxoglutarate + Ammonia + NADPH + H+ (R00248, EC 1.4.1.13). Catalysed by glutamate synthase (NADPH) large chain: gltB (H9L09_00675); glutamate synthase (NADPH) small chain: H9L09_00670.
  L-threo-3-Methylaspartate <=> Mesaconate. L-threo-3-Methylaspartate <=> Mesaconate + Ammonia (R03696, EC 4.3.1.2). Catalysed by methylaspartate ammonia-lyase: H9L09_01760.
  D-Erythrose 4-phosphate + Glycerone phosphate <=> Sedoheptulose 1,7-bisphosphate. Sedoheptulose 1,7-bisphosphate <=> Glycerone phosphate + D-Erythrose 4-phosphate (R01829, EC 4.1.2.13). Catalysed by fructose-bisphosphate aldolase, class II: fbaA.
  5'-Methylthioadenosine <=> S-Methyl-5-thio-D-ribose 1-phosphate. 5'-Methylthioadenosine + Orthophosphate <=> Adenine + S-Methyl-5-thio-D-ribose 1-phosphate (R01402, EC 2.4.2.28). Catalysed by purine-nucleoside/S-methyl-5'-thioadenosine phosphorylase / adenosine deaminase: pgeF.
  Chorismate <=> 2-Amino-2-deoxyisochorismate. 2-Amino-2-deoxyisochorismate + L-Glutamate <=> Chorismate + L-Glutamine (R08956, EC 2.6.1.86). Catalysed by 2-amino-4-deoxychorismate synthase: H9L09_08155.
  (5S,6S)-6-Amino-5-hydroxycyclohexa-1,3-diene-1-carboxylate <=> (1R,6S)-6-Amino-5-oxocyclohex-2-ene-1-carboxylate (R09707, EC 5.3.3.17). Catalysed by trans-2,3-dihydro-3-hydroxyanthranilate isomerase: H9L09_14380.
  Dolichyl phosphate D-mannose + [Protein]-L-serine <=> (Man)1 (Ser/Thr)1. Dolichyl phosphate D-mannose + [Protein]-L-serine <=> Dolichyl phosphate + G13027 (R07620, EC 2.4.1.109). Catalysed by dolichyl-phosphate-mannose-protein mannosyltransferase: H9L09_13490.
  5-Aminopentanoate <=> 5-Oxopentanoate. 5-Aminopentanoate + 2-Oxoglutarate <=> 5-Oxopentanoate + L-Glutamate (R02274, EC 2.6.1.48). Catalysed by 4-aminobutyrate aminotransferase / (S)-3-amino-2-methylpropionate transaminase / 5-aminovalerate transaminase: gabT.
  5-Oxopentanoate <=> Glutarate. 5-Oxopentanoate + NAD+ + H2O <=> Glutarate + NADH + H+ (R02401, EC 1.2.1.20). Catalysed by succinate-semialdehyde dehydrogenase / glutarate-semialdehyde dehydrogenase: H9L09_11955, H9L09_12835, H9L09_15355, H9L09_18070.
  Glutaryl-CoA <=> Crotonoyl-CoA. Glutaryl-CoA + Electron-transferring flavoprotein <=> Crotonoyl-CoA + Reduced electron-transferring flavoprotein + CO2 (R02488, EC 1.3.8.6). Catalysed by glutaryl-CoA dehydrogenase: H9L09_00165, H9L09_20535.
  L-Lysine <=> D-Lysine (R00460, EC 5.1.1.10). Catalysed by amino-acid racemase: H9L09_14980.
  L-2-Aminoadipate 6-semialdehyde <=> L-2-Aminoadipate (R13037). Catalysed by L-aminoadipate-semialdehyde dehydrogenase: H9L09_12865.
  L-2-Aminoadipate <=> 2-Oxoadipate. L-2-Aminoadipate + 2-Oxoglutarate <=> 2-Oxoadipate + L-Glutamate (R01939, EC 2.6.1.39). Catalysed by 2-aminoadipate transaminase: H9L09_09020.
  D-Glycerate <=> 2-Phospho-D-glycerate. D-Glycerate + ATP <=> 2-Phospho-D-glycerate + ADP (R08572, EC 2.7.1.165). Catalysed by glycerate 2-kinase: H9L09_01500, H9L09_17515.
  Glycolate + Oxygen <=> Glyoxylate + Hydrogen peroxide (R00475, EC 1.1.3.15). Catalysed by glycolate dehydrogenase FAD-linked subunit: H9L09_05910, H9L09_05920; glycolate dehydrogenase FAD-binding subunit: H9L09_05905; glycolate dehydrogenase iron-sulfur subunit: glcF (H9L09_05900).
  Glyoxylate + L-Glutamate <=> 2-Oxoglutarate + Glycine. Glycine + 2-Oxoglutarate <=> Glyoxylate + L-Glutamate (R00372, EC 2.6.1.-). Catalysed by 2-aminoadipate transaminase: H9L09_09020.
  Glyoxylate <=> Glycine. L-Alanine + Glyoxylate <=> Pyruvate + Glycine (R00369, EC 2.6.1.-). Catalysed by 2-aminoadipate transaminase: H9L09_09020.
  Malonyl-[acp] methyl ester <=> 3-Ketoglutaryl-[acp] methyl ester. Malonyl-[acp] methyl ester + Malonyl-[acyl-carrier protein] <=> 3-Ketoglutaryl-[acp] methyl ester + CO2 + Acyl-carrier protein (R10115, EC 2.3.1.179). Catalysed by 3-oxoacyl-[acyl-carrier-protein] synthase II: H9L09_02005.
  3-Ketoglutaryl-[acp] methyl ester <=> 3-Hydroxyglutaryl-[acp] methyl ester. 3-Ketoglutaryl-[acp] methyl ester + NADPH + H+ <=> 3-Hydroxyglutaryl-[acp] methyl ester + NADP+ (R10116, EC 1.1.1.100). Catalysed by 3-oxoacyl-[acyl-carrier protein] reductase: H9L09_01755, H9L09_13165, H9L09_17665, H9L09_18335, fabG, H9L09_21375.
  Glutaryl-[acp] methyl ester <=> 3-Ketopimeloyl-[acp] methyl ester. Glutaryl-[acp] methyl ester + Malonyl-[acyl-carrier protein] <=> 3-Ketopimeloyl-[acp] methyl ester + CO2 + Acyl-carrier protein (R10119, EC 2.3.1.179). Catalysed by 3-oxoacyl-[acyl-carrier-protein] synthase II: H9L09_02005.
  3-Ketopimeloyl-[acp] methyl ester <=> 3-Hydroxypimeloyl-[acp] methyl ester. 3-Ketopimeloyl-[acp] methyl ester + NADPH + H+ <=> 3-Hydroxypimeloyl-[acp] methyl ester + NADP+ (R10120, EC 1.1.1.100). Catalysed by 3-oxoacyl-[acyl-carrier protein] reductase: H9L09_01755, H9L09_13165, H9L09_17665, H9L09_18335, fabG, H9L09_21375.
  Thiamin monophosphate <=> Thiamin diphosphate. ATP + Thiamin monophosphate <=> ADP + Thiamin diphosphate (R00617, EC 2.7.4.16). Catalysed by thiamine-monophosphate kinase: H9L09_16540.
  2-Methoxy-6-all-trans-polyprenyl-1,4-benzoquinol <=> 5-Methoxy-2-methyl-3-(all-trans-polyprenyl)benzene-1,4-diol. S-Adenosyl-L-methionine + 2-Methoxy-6-all-trans-polyprenyl-1,4-benzoquinol <=> S-Adenosyl-L-homocysteine + 5-Methoxy-2-methyl-3-(all-trans-polyprenyl)benzene-1,4-diol (R09737, EC 2.1.1.201). Catalysed by demethylmenaquinone methyltransferase / 2-methoxy-6-polyprenyl-1,4-benzoquinol methylase: H9L09_11575.
  UDP-glucose <=> UDP-glucuronate. UDP-glucose + H2O + 2 NAD+ <=> UDP-glucuronate + 2 NADH + 2 H+ (R00286, EC 1.1.1.22). Catalysed by UDPglucose 6-dehydrogenase: H9L09_06205.
  Xylitol <=> D-Xylulose. Xylitol + NAD+ <=> D-Xylulose + NADH + H+ (R01896, EC 1.1.1.14). Catalysed by L-iditol 2-dehydrogenase: H9L09_17270.
  D-Xylulose <=> D-Xylulose 5-phosphate. ATP + D-Xylulose <=> ADP + D-Xylulose 5-phosphate (R01639, EC 2.7.1.17). Catalysed by xylulokinase: H9L09_07175.
  trans-Cinnamate <=> cis-3-(3-Carboxyethenyl)-3,5-cyclohexadiene-1,2-diol. trans-Cinnamate + Oxygen + NADH + H+ <=> cis-3-(3-Carboxyethenyl)-3,5-cyclohexadiene-1,2-diol + NAD+ (R06783, EC 1.14.12.19). Catalysed by 3-phenylpropionate/trans-cinnamate dioxygenase ferredoxin reductase component: H9L09_10120; 3-phenylpropionate/trans-cinnamate dioxygenase ferredoxin component: H9L09_06825, H9L09_21120.
  (Z)-But-2-ene-1,2,3-tricarboxylate <=> (2S,3R)-3-Hydroxybutane-1,2,3-tricarboxylate. (2S,3R)-3-Hydroxybutane-1,2,3-tricarboxylate <=> (Z)-But-2-ene-1,2,3-tricarboxylate + H2O (R04425, EC 4.2.1.99). Catalysed by aconitate hydratase A / 2-methylisocitrate dehydratase: H9L09_00065.
  Isopenicillin N <=> Penicillin N (R04147, EC 5.1.1.17). Catalysed by isopenicillin-N epimerase: H9L09_05140.
  Oxaloacetate <=> L-Aspartate. L-Aspartate + 2-Oxoglutarate <=> Oxaloacetate + L-Glutamate (R00355, EC 2.6.1.1). Catalysed by aspartate aminotransferase: H9L09_12070.
  N-Acetyl-L-citrulline <=> L-Citrulline. N-Acetyl-L-citrulline + H2O <=> Acetate + L-Citrulline (R09107, EC 3.5.1.16). Catalysed by acetylornithine deacetylase: H9L09_03980.
  Anthraniloyl-CoA <=> 2-Methylquinolin-4-ol. Anthraniloyl-CoA + 2 Malonyl-CoA <=> 2-Methylquinolin-4-ol + 3 CO2 + 3 CoA (R12049, EC 2.3.1.-). Catalysed by acyl carrier protein: H9L09_02000, H9L09_03280.
  Indoleglycerol phosphate <=> Indole. Indoleglycerol phosphate <=> Indole + D-Glyceraldehyde 3-phosphate (R02340, EC 4.2.1.20). Catalysed by tryptophan synthase alpha chain: H9L09_00695; tryptophan synthase beta chain: trpB.
  3-Methyl-2-oxobutanoic acid <=> 2-Dehydropantoate. 5,10-Methylenetetrahydrofolate + 3-Methyl-2-oxobutanoic acid + H2O <=> Tetrahydrofolate + 2-Dehydropantoate (R01226, EC 2.1.2.11). Catalysed by 3-methyl-2-oxobutanoate hydroxymethyltransferase: panB (H9L09_01885).
  Acetate <=> Acetyl-CoA. ATP + Acetate + CoA <=> AMP + Diphosphate + Acetyl-CoA (R00235, EC 6.2.1.1). Catalysed by acetyl-CoA synthetase: acsA (H9L09_03300), acs (H9L09_10345).
  2-Amino-3-carboxymuconate semialdehyde <=> 2-Aminomuconate semialdehyde. 2-Amino-3-carboxymuconate semialdehyde <=> 2-Aminomuconate semialdehyde + CO2 (R04323, EC 4.1.1.45). Catalysed by aminocarboxymuconate-semialdehyde decarboxylase: H9L09_09855.
  5,10-Methylenetetrahydrofolate <=> 5-Methyltetrahydrofolate. 5-Methyltetrahydrofolate + NAD+ <=> 5,10-Methylenetetrahydrofolate + NADH + H+ (R07168, EC 1.5.1.54). Catalysed by methylenetetrahydrofolate reductase (NADH): metF (H9L09_01020).
  2-Oxo-3-hydroxy-4-phosphobutanoate <=> O-Phospho-4-hydroxy-L-threonine. O-Phospho-4-hydroxy-L-threonine + 2-Oxoglutarate <=> 2-Oxo-3-hydroxy-4-phosphobutanoate + L-Glutamate (R05085, EC 2.6.1.52). Catalysed by phosphoserine aminotransferase: H9L09_04815.
  Pyridoxine phosphate <=> Pyridoxal phosphate. Pyridoxine phosphate + Oxygen <=> Hydrogen peroxide + Pyridoxal phosphate (R00278, EC 1.4.3.5). Catalysed by pyridoxamine 5'-phosphate oxidase: pdxH (H9L09_13070).
  D-Galactonate <=> 2-Dehydro-3-deoxy-D-galactonate. D-Galactonate <=> 2-Dehydro-3-deoxy-D-galactonate + H2O (R03033, EC 4.2.1.6). Catalysed by galactonate dehydratase: H9L09_18080.
  Thiamin monophosphate <=> Thiamine. Thiamin monophosphate + H2O <=> Thiamine + Orthophosphate (R02135, EC 3.1.3.100). Catalysed by ribosome biogenesis GTPase / thiamine phosphate phosphatase: rsgA (H9L09_15545), rsgA (H9L09_18650).
  2-trans,6-trans-Farnesal <=> Farnesoic acid. 2-trans,6-trans-Farnesal + NAD+ + H2O <=> Farnesoic acid + NADH + H+ (R08146, EC 1.2.1.3). Catalysed by aldehyde dehydrogenase (NAD+): H9L09_04530, H9L09_18035.
  3-Ureidopropionate <=> beta-Alanine. 3-Ureidopropionate + H2O <=> beta-Alanine + CO2 + Ammonia (R00905, EC 3.5.1.6). Catalysed by beta-ureidopropionase / N-carbamoyl-L-amino-acid hydrolase: H9L09_07720.
  (R)-3-Ureidoisobutyrate <=> (R)-3-Amino-2-methylpropanoate. (R)-3-Ureidoisobutyrate + H2O <=> (R)-3-Amino-2-methylpropanoate + CO2 + Ammonia (R04666, EC 3.5.1.6). Catalysed by beta-ureidopropionase / N-carbamoyl-L-amino-acid hydrolase: H9L09_07720.
  (S)-Malate <=> Glyoxylate. (S)-Malate + CoA <=> Acetyl-CoA + H2O + Glyoxylate (R00472, EC 2.3.3.9). Catalysed by malate synthase: H9L09_05915.
  (S)-Allantoin <=> Allantoate. (S)-Allantoin + H2O <=> Allantoate (R02425, EC 3.5.2.5). Catalysed by allantoinase: H9L09_09900.
  Maleamate <=> Maleic acid. Maleic acid + Ammonia <=> Maleamate + H2O (R03540, EC 3.5.1.107). Catalysed by maleamate amidohydrolase: H9L09_11040.
  Maleic acid <=> Fumarate (R01087, EC 5.2.1.1). Catalysed by maleate isomerase: H9L09_03710.
  L-Threonine <=> 2-Oxobutanoate. L-Threonine <=> 2-Oxobutanoate + Ammonia (R00996, EC 4.3.1.19). Catalysed by threonine dehydratase: H9L09_04715, H9L09_13850.
  6-Amino-6-deoxyfutalosine <=> Futalosine. 6-Amino-6-deoxyfutalosine + H2O <=> Futalosine + Ammonia (R10695, EC 3.5.4.40). Catalysed by aminodeoxyfutalosine deaminase: H9L09_03020.
  Ammonia <=> L-Glutamine. ATP + L-Glutamate + Ammonia <=> ADP + Orthophosphate + L-Glutamine (R00253, EC 6.3.1.2). Catalysed by glutamine synthetase: glnA (H9L09_01645), H9L09_01870, H9L09_07980.
  Very-long-chain acyl-CoA <=> Very-long-chain alpha-carboxyacyl-CoA. ATP + Very-long-chain acyl-CoA + HCO3- <=> ADP + Orthophosphate + Very-long-chain alpha-carboxyacyl-CoA (R13256, EC 6.4.1.-). Catalysed by acetyl-CoA/propionyl-CoA/long-chain acyl-CoA carboxylase, biotin carboxylase, biotin carboxyl carrier protein: H9L09_04465, H9L09_09450; propionyl-CoA/long-chain acyl-CoA carboxylase carboxyl transferase subunit: H9L09_04390; acyl-CoA carboxylase epsilon subunit: H9L09_04395.
  (2R)-3-Sulfolactate <=> 3-Sulfopyruvate. (2R)-3-Sulfolactate + NAD+ <=> 3-Sulfopyruvate + NADH + H+ (R07136, EC 1.1.1.37). Catalysed by malate dehydrogenase: H9L09_04770.
  L-Aspartate <=> beta-Alanine. L-Aspartate <=> beta-Alanine + CO2 (R00489, EC 4.1.1.15). Catalysed by glutamate decarboxylase: H9L09_02105.
  3-Oxopropanoate <=> Acetyl-CoA. 3-Oxopropanoate + CoA + NAD+ <=> Acetyl-CoA + CO2 + NADH + H+ (R00705, EC 1.2.1.18, 1.2.1.27). Catalysed by malonate-semialdehyde dehydrogenase (acetylating) / methylmalonate-semialdehyde dehydrogenase: H9L09_16405.
  3-Oxopropanoate <=> Acetyl-CoA. 3-Oxopropanoate + CoA + NADP+ <=> Acetyl-CoA + CO2 + NADPH + H+ (R00706, EC 1.2.1.18). Catalysed by malonate-semialdehyde dehydrogenase (acetylating) / methylmalonate-semialdehyde dehydrogenase: H9L09_16405.
  L-Serine <=> Pyruvate. L-Serine <=> Pyruvate + Ammonia (R00220, EC 4.3.1.19). Catalysed by threonine dehydratase: H9L09_04715, H9L09_13850.
  3-Aminopropanal <=> beta-Alanine. 3-Aminopropanal + NAD+ + H2O <=> beta-Alanine + NADH + H+ (R00904, EC 1.2.1.3). Catalysed by aldehyde dehydrogenase (NAD+): H9L09_04530, H9L09_18035.
  L-Glutamate + L-Cysteine <=> gamma-L-Glutamyl-L-cysteine. ATP + L-Glutamate + L-Cysteine <=> ADP + Orthophosphate + gamma-L-Glutamyl-L-cysteine (R00894, EC 6.3.2.2). Catalysed by glutamate---cysteine ligase / carboxylate-amine ligase: H9L09_04275, H9L09_07010.
  UDP-N-acetyl-alpha-D-glucosamine <=> UDP-N-acetyl-2-amino-2-deoxy-D-glucuronate. UDP-N-acetyl-alpha-D-glucosamine + 2 NAD+ + H2O <=> UDP-N-acetyl-2-amino-2-deoxy-D-glucuronate + 2 NADH + 2 H+ (R00421, EC 1.1.1.136). Catalysed by UDP-N-acetyl-D-glucosamine dehydrogenase: H9L09_16960.
  UDP-2-acetamido-3-amino-2,3-dideoxy-alpha-D-glucuronate <=> UDP-2,3-diacetamido-2,3-dideoxy-alpha-D-glucuronate. Acetyl-CoA + UDP-2-acetamido-3-amino-2,3-dideoxy-alpha-D-glucuronate <=> CoA + UDP-2,3-diacetamido-2,3-dideoxy-alpha-D-glucuronate (R10100, EC 2.3.1.201). Catalysed by UDP-2-acetamido-3-amino-2,3-dideoxy-glucuronate N-acetyltransferase: H9L09_17050.
  Decaprenol phosphate + UDP-N-acetyl-D-glucosamine <=> GlcNAc-pyrophosphoryldecaprenol. UDP-N-acetyl-D-glucosamine + Decaprenol phosphate <=> UMP + GlcNAc-pyrophosphoryldecaprenol (R12075, EC 2.7.8.35). Catalysed by UDP-GlcNAc:undecaprenyl-phosphate/decaprenyl-phosphate GlcNAc-1-phosphate transferase: H9L09_15755.
  Glycolipid 4 <=> Glycolipid 5. UDP-alpha-D-galactofuranose + Glycolipid 4 <=> UDP + Glycolipid 5 (R12080, EC 2.4.1.288). Catalysed by galactofuranosylgalactofuranosylrhamnosyl-N-acetylglucosaminyl-diphospho-decaprenol beta-1,5/1,6-galactofuranosyltransferase: H9L09_04235.
  1D-myo-Inositol 3-phosphate <=> myo-Inositol. 1D-myo-Inositol 3-phosphate + H2O <=> myo-Inositol + Orthophosphate (R01187, EC 3.1.3.25). Catalysed by myo-inositol-1(or 4)-monophosphatase: H9L09_00240.
  Agmatine <=> Putrescine. Agmatine + H2O <=> Putrescine + Urea (R01157, EC 3.5.3.11). Catalysed by agmatinase: speB (H9L09_10485).
  N4-Acetylaminobutanal <=> 4-Acetamidobutanoate. N4-Acetylaminobutanal + NAD+ + H2O <=> 4-Acetamidobutanoate + NADH + H+ (R05050, EC 1.2.1.3). Catalysed by aldehyde dehydrogenase (NAD+): H9L09_04530, H9L09_18035.
  2-Oxo-2,3-dihydrofuran-5-acetate <=> 3-Oxoadipate. 2-Oxo-2,3-dihydrofuran-5-acetate + H2O <=> 3-Oxoadipate (R02991, EC 3.1.1.24). Catalysed by 3-oxoadipate enol-lactonase: H9L09_09815, pcaD (H9L09_11985).
  1-Acyl-sn-glycerol 3-phosphate <=> Phosphatidate. Phosphatidate + CoA <=> 1-Acyl-sn-glycerol 3-phosphate + Acyl-CoA (R02241, EC 2.3.1.51). Catalysed by 1-acyl-sn-glycerol-3-phosphate acyltransferase: H9L09_01205, H9L09_03390.
  1,2-Diacyl-sn-glycerol <=> Triacylglycerol. Triacylglycerol + CoA <=> 1,2-Diacyl-sn-glycerol + Acyl-CoA (R02251, EC 2.3.1.20). Catalysed by wax synthase / diacylglycerol O-acyltransferase: H9L09_02120, H9L09_04020, H9L09_13985, H9L09_19945.
  2,5-Dioxopentanoate <=> 2-Oxoglutarate. 2,5-Dioxopentanoate + NADP+ + H2O <=> 2-Oxoglutarate + NADPH + H+ (R00264, EC 1.2.1.3). Catalysed by aldehyde dehydrogenase (NAD+): H9L09_04530, H9L09_18035.
  1,6-Anhydro-N-acetyl-beta-muramate <=> N-Acetylmuramic acid 6-phosphate. ATP + 1,6-Anhydro-N-acetyl-beta-muramate + H2O <=> ADP + N-Acetylmuramic acid 6-phosphate (R12755, EC 2.7.1.170). Catalysed by anhydro-N-acetylmuramic acid kinase: H9L09_00465.
  Prephenate <=> 3-(4-Hydroxyphenyl)pyruvate. Prephenate + NAD+ <=> 3-(4-Hydroxyphenyl)pyruvate + CO2 + NADH + H+ (R01728, EC 1.3.1.12). Catalysed by prephenate dehydrogenase: H9L09_19635.
  Choline phosphate <=> CDP-choline. CTP + Choline phosphate <=> Diphosphate + CDP-choline (R01890, EC 2.7.7.15). Catalysed by choline-phosphate cytidylyltransferase: H9L09_15485.
  Phosphatidate <=> CDP-diacylglycerol. CTP + Phosphatidate <=> Diphosphate + CDP-diacylglycerol (R01799, EC 2.7.7.41). Catalysed by phosphatidate cytidylyltransferase: H9L09_16815.
  L-Ornithine <=> D-Ornithine (R00672, EC 5.1.1.10). Catalysed by amino-acid racemase: H9L09_14980.
  L-Arogenate <=> L-Phenylalanine. L-Arogenate <=> L-Phenylalanine + H2O + CO2 (R00691, EC 4.2.1.51). Catalysed by prephenate dehydratase: pheA.
  L-Glutamate 5-semialdehyde <=> L-Glutamate. L-Glutamate 5-semialdehyde + NADP+ + H2O <=> L-Glutamate + NADPH + H+ (R13148, EC 1.2.1.88). Catalysed by 1-pyrroline-5-carboxylate dehydrogenase: pruA (H9L09_04010).
  O-Acetyl-L-serine + Hydrogen sulfide <=> L-Cysteine. O-Acetyl-L-serine + Hydrogen sulfide <=> L-Cysteine + Acetate (R00897, EC 2.5.1.47). Catalysed by cysteine synthase: H9L09_11535.
  Sphingosine 1-phosphate <=> Ethanolamine phosphate. Sphingosine 1-phosphate <=> Ethanolamine phosphate + Hexadecenal (R06516, EC 4.1.2.27). Catalysed by sphinganine-1-phosphate aldolase: H9L09_07180.
